Cardiolipin Biosynthesis CL(18:4(6Z,9Z,12Z,15Z)/18:2(9Z,12Z)/18:2(9Z,12Z)/20:3(11Z,14Z,17Z)) (SMP0660488)

Organism: Rattus norvegicus
Category: Metabolite Pathway / Metabolic

Summary:
Cardiolipin (CL) is an important component of the inner mitochondrial membrane where it constitutes about 20% of the total lipid composition. It is essential for the optimal function of numerous enzymes that are involved in mitochondrial energy metabolism (Wikipedia). Cardiolipin biosynthesis occurs mainly in the mitochondria, but there also exists an alternative synthesis route for CDP-diacylglycerol that takes place in the endoplasmic reticulum. This second route may supplement this pathway. All membrane-localized enzymes are coloured dark green in the image. First, dihydroxyacetone phosphate (or glycerone phosphate) from glycolysis is used by the cytosolic enzyme glycerol-3-phosphate dehydrogenase [NAD(+)] to synthesize sn-glycerol 3-phosphate. Second, the mitochondrial outer membrane enzyme glycerol-3-phosphate acyltransferase esterifies an acyl-group to the sn-1 position of sn-glycerol 3-phosphate to form 1-acyl-sn-glycerol 3-phosphate (lysophosphatidic acid or LPA). Third, the enzyme 1-acyl-sn-glycerol-3-phosphate acyltransferase converts LPA into phosphatidic acid (PA or 1,2-diacyl-sn-glycerol 3-phosphate) by esterifying an acyl-group to the sn-2 position of the glycerol backbone. PA is then transferred to the inner mitochondrial membrane to continue cardiolipin synthesis. Fourth, magnesium-dependent phosphatidate cytidylyltransferase catalyzes the conversion of PA into CDP-diacylglycerol. Fifth, CDP-diacylglycerol--glycerol-3-phosphate 3-phosphatidyltransferase synthesizes phosphatidylglycerophosphate (PGP). Sixth, phosphatidylglycerophosphatase and protein-tyrosine phosphatase dephosphorylates PGP to form phosphatidylglycerol (PG). Last, cardiolipin synthase catalyzes the synthesis of cardiolipin by transferring a phosphatidyl group from a second CDP-diacylglycerol to PG. It requires a divalent metal cation cofactor.

References:
PMID 15057822, PMID 22673903, PMID 15489334, PMID 15632090